One subsystem of EMBL GEMs Bacillus massilioanorexius AP8, a genome-scale metabolic model of Bacillus massilioanorexius AP8: 4 reactions and 4 genes.
The model file names no subsystems; reactions are grouped by the subsystem or pathway that their identifiers have in BiGG, VMH, KEGG or MetaCyc, so a group may be only a fragment of its pathway.

reaction | equation | compartment | EC | gene rule | PMID
Adenylate kinase (Inorganic triphosphate) | AMP + Inorganic triphosphate ⇌ ADP + Diphosphate | cytosol | 2.7.4.3 | WP_019244397.1 | -
CMP deaminase | CMP + H+ + H2O → Ammonium + UMP | cytosol | 3.5.4.12 | WP_019242664.1 | -
CTP synthase  NH3 | ATP + Ammonium + UTP → ADP + CTP + 2 H+ + Phosphate | cytosol | 6.3.4.2 | WP_019243235.1 | -
5-Methylcytosine aminohydrolase | H+ + H2O + 5-Methylcytosine ⇌ Ammonium + Thymine | cytosol | 3.5.4.1 | WP_019244541.1 | -

Subsystem: Nucleotide Metabolism